Rhizobium leguminosarum bv. viciae 3841 (ModelSEED/ProjectNotebooks): Arginine and proline metabolism
Organism: Rhizobium johnstonii 3841
27 reactions and 42 genes.
The model file names no subsystems; reactions are grouped by the subsystem or pathway that their identifiers have in BiGG, VMH, KEGG or MetaCyc, so a group may be only a fragment of its pathway.

reaction | equation | compartment | EC | gene rule | PMID
rxn01635: 1-Pyrroline-4-hydroxy-2-carboxylate aminohydrolase (decyclizing) | 1-Pyrroline-4-hydroxy-2-carboxylate + H+ + H2O ⇌ NH3 + 2,5-Dioxopentanoate | cytosol | 3.5.4.22 | peg_6765 | -
rxn01637: N2-Acetyl-L-ornithine:2-oxoglutarate aminotransferase | 2-Oxoglutarate + N-Acetylornithine ⇌ L-Glutamate + 2-Acetamido-5-oxopentanoate | cytosol | 2.6.1.11 | peg_4524 or peg_586 | -
rxn01636: N2-Acetyl-L-ornithine:L-glutamate N-acetyltransferase | L-Glutamate + N-Acetylornithine ⇌ Ornithine + N-Acetyl-L-glutamate | cytosol | 2.3.1.35 | peg_4435 | -
rxn00394: L-Arginine amidinohydrolase | H2O + L-Arginine ⇌ Ornithine + Urea | cytosol | 3.5.3.1 | peg_4523 | -
rxn01019: Carbamoyl-phosphate:L-ornithine carbamoyltransferase | Carbamoylphosphate + Ornithine → Citrulline + 2 H+ + Phosphate | cytosol | 2.1.3.3 | peg_4240 or peg_587 | -
rxn00470: L-Ornithine carboxy-lyase | H+ + Ornithine → CO2 + Putrescine | cytosol | 4.1.1.17 | peg_4292 | -
rxn00858: Agmatine amidinohydrolase | H2O + Agmatine ⇌ Urea + Putrescine | cytosol | 3.5.3.11 | peg_1744 or peg_4593 or peg_6859 | -
rxn00560: Urea:carbon-dioxide ligase (ADP-forming) | H2CO3 + ATP + Urea → H+ + ADP + Allophanate + Phosphate | cytosol | 6.3.4.6 | peg_7261 | -
rxn00002: Urea-1-carboxylate amidohydrolase | 3 H+ + H2O + Allophanate → 2 CO2 + 2 NH3 | cytosol | 3.5.1.54 | peg_2542 and peg_5859 | -
rxn00471: L-Ornithine ammonia-lyase(cyclizing) | Ornithine → NH3 + H+ + L-Proline | cytosol | 4.3.1.12 | peg_3202 or peg_6449 or peg_73 or peg_4597 or peg_5762 or peg_3109 | -
rxn00931: L-Proline:NADP+ 5-oxidoreductase | NADP + L-Proline ⇌ 1-Pyrroline-5-carboxylate + H+ + NADPH | cytosol | 1.5.1.2 | peg_6215 or peg_3574 or peg_6125 | -
rxn00929: L-Proline:NAD+ 5-oxidoreductase | NAD + L-Proline ⇌ 1-Pyrroline-5-carboxylate + H+ + NADH | cytosol | 1.5.1.2 | peg_6215 or peg_3574 or peg_6125 | -
rxn09188: Proline dehydrogenase | FAD + L-Proline ⇌ 1-Pyrroline-5-carboxylate + FADH2 | cytosol | 1.5.99.8 | peg_6253 | -
rxn00467: L-Ornithine:2-oxo-acid aminotransferase | 2-Oxoglutarate + Ornithine ⇌ L-Glutamate5-semialdehyde + L-Glutamate | cytosol | 2.6.1.13 | peg_4524 | -
rxn00179: ATP:L-glutamate 5-phosphotransferase | ATP + H+ + L-Glutamate ⇌ L-Glutamyl 5-phosphate + ADP | cytosol | 2.7.2.11 | peg_4819 | -
rxn02373: L-Glutamate-5-semialdehyde:NADP+ 5-oxidoreductase (phosphorylationg) | L-Glutamyl 5-phosphate + NADPH → NADP + L-Glutamate5-semialdehyde + Phosphate | cytosol | 1.2.1.41 | peg_4820 | -
rxn02374: L-glutamate 5-semialdehyde dehydratase (spontaneous) | L-Glutamate5-semialdehyde → 1-Pyrroline-5-carboxylate + H+ + H2O | cytosol | - | none (spontaneous) | -
rxn00183: L-Glutamate 5-semialdehyde:NAD+ oxidoreductase | NAD + H2O + L-Glutamate5-semialdehyde ⇌ 2 H+ + NADH + L-Glutamate | cytosol | 1.2.1.88, 1.5.1.12 | peg_6253 | -
rxn00192: Acetyl-CoA:L-glutamate N-acetyltransferase | Acetyl-CoA + L-Glutamate → CoA + H+ + N-Acetyl-L-glutamate | cytosol | 2.3.1.1 | peg_4435 | -
rxn01917: ATP:N-acetyl-L-glutamate 5-phosphotransferase | ATP + H+ + N-Acetyl-L-glutamate ⇌ ADP + n-acetylglutamyl-phosphate | cytosol | 2.7.2.8 | peg_473 or peg_4837 | -
rxn02465: N-Acetyl-L-glutamate-5-semialdehyde:NADP+ 5-oxidoreductase | NADPH + n-acetylglutamyl-phosphate → NADP + Phosphate + 2-Acetamido-5-oxopentanoate | cytosol | 1.2.1.38 | peg_1743 | -
rxn00469: N2-Acetyl-L-ornithine amidohydrolase | H2O + N-Acetylornithine ⇌ Ornithine + Acetate | cytosol | 3.5.1.14, 3.5.1.16 | peg_6333 | -
rxn01851: 4-aminobutanal:NAD+ 1-oxidoreductase | NAD + H2O + 4-Aminobutanal ⇌ 2 H+ + NADH + GABA | cytosol | 1.2.1.-, 1.2.1.19, 1.2.1.3 | peg_6205 or peg_6743 or peg_6228 or peg_4331 or peg_5243 or peg_6555 or peg_3453 or peg_5263 or peg_6330 or peg_336 or peg_4406 | -
rxn01459: 4-Aminobutyraldehyde:NAD+ oxidoreductase | NADP + H2O + 4-Aminobutanal ⇌ 2 H+ + NADPH + GABA | cytosol | 1.2.1.3 | peg_6205 or peg_6743 or peg_6228 or peg_5243 or peg_6555 or peg_3453 or peg_5263 or peg_6330 or peg_336 or peg_4406 | -
rxn02359: trans-4-Hydroxy-L-proline:NAD+ oxidoreductase | FAD + trans-4-Hydroxy-L-proline ⇌ FADH2 + 3-Hydroxy-L-1-pyrroline-5-carboxylate | cytosol | 1.5.-.- | peg_6253 | -
rxn00405: L-Arginine carboxy-lyase | H+ + L-Arginine → CO2 + Agmatine | cytosol | 4.1.1.19 | peg_4292 | -
rxn02275: 4-Guanidinobutanamide amidohydrolase | H2O + 4-Guanidinobutanamide → NH3 + 4-Guanidinobutanoate | cytosol | 3.5.1.4 | peg_6142 | -

Genes: peg_6215, peg_3574, peg_6125, peg_6765, peg_4435, peg_4524, peg_586, peg_7261, peg_6205, peg_6743, peg_6228, peg_4331, peg_5243, peg_6555, peg_3453, peg_5263, peg_6330, peg_336, peg_4406, peg_4523, peg_4819, peg_6253, peg_4240, peg_587, peg_4820, peg_473, peg_4837, peg_1744, peg_4593, peg_6859, peg_4292, peg_1743, peg_3202, peg_6449, peg_73, peg_4597, peg_5762, peg_3109, peg_6333, peg_2542, peg_5859, peg_6142